One subsystem of Path2Models BMID000000142041, a genome-scale metabolic model of Streptococcus pneumoniae (strain AP200): 1 reaction.
The model assigns no subsystems; reactions are grouped by the KEGG pathway of their KEGG reaction, so a group may be only a fragment of its pathway. Arrows are two-way because the pipeline did not curate directions.

reaction | equation | compartment | EC | gene rule | PMID
R04999 | H2O + coumarin ⇌ H(+) + cis-2-coumarate | intracellular | - | - | -

Subsystem: Phenylpropanoid biosynthesis